Ligilactobacillus_salivarius_MAG_01__testmultiplegenomes.RAST.fbamodel (TheMEMOLab/SalmonMicrobialGenomeAtlas_SMGA): Pyrimidine metabolism
Organism: Ligilactobacillus salivarius
51 reactions and 30 genes.
The model file names no subsystems; reactions are grouped by the subsystem or pathway that their identifiers have in BiGG, VMH, KEGG or MetaCyc, so a group may be only a fragment of its pathway.

reaction | equation | compartment | EC | gene rule | PMID
ATP:CMP phosphotransferase | ATP + CMP + H+ <=> ADP + CDP | cytosol_0 | 2.7.4.14, 2.7.4.25 | Ligilactobacillus_salivarius_MAG_01__testmultiplegenomes.RAST.CDS.1841 or Ligilactobacillus_salivarius_MAG_01__testmultiplegenomes.RAST.CDS.650 | -
2'-Deoxycytidine diphosphate:oxidized-thioredoxin 2'-oxidoreductase | CDP + trdrd => H2O + dCDP + trdox | cytosol_0 | 1.17.4.1 | Ligilactobacillus_salivarius_MAG_01__testmultiplegenomes.RAST.CDS.1126 and Ligilactobacillus_salivarius_MAG_01__testmultiplegenomes.RAST.CDS.1124 and Ligilactobacillus_salivarius_MAG_01__testmultiplegenomes.RAST.CDS.1125 | -
ATP dCMP phosphotransferase | ATP + H+ + dCMP <=> ADP + dCDP | cytosol_0 | 2.7.4.14, 2.7.4.25 | Ligilactobacillus_salivarius_MAG_01__testmultiplegenomes.RAST.CDS.650 or Ligilactobacillus_salivarius_MAG_01__testmultiplegenomes.RAST.CDS.1841 | -
dCTP:cytidine 5'-phosphotransferase | dCTP + Cytidine <=> CMP + H+ + dCDP | cytosol_0 | 2.7.1.48 | Ligilactobacillus_salivarius_MAG_01__testmultiplegenomes.RAST.CDS.1703 | -
dCTP:uridine 5'-phosphotransferase | Uridine + dCTP <=> H+ + UMP + dCDP | cytosol_0 | 2.7.1.48 | Ligilactobacillus_salivarius_MAG_01__testmultiplegenomes.RAST.CDS.1703 | -
dATP:uridine 5'-phosphotransferase | dATP + Uridine <=> H+ + UMP + dADP | cytosol_0 | 2.7.1.48 | Ligilactobacillus_salivarius_MAG_01__testmultiplegenomes.RAST.CDS.1703 | -
Uridine 5'-monophosphate phosphohydrolase | H2O + UMP => Phosphate + Uridine | cytosol_0 | 3.1.3.5 | Ligilactobacillus_salivarius_MAG_01__testmultiplegenomes.RAST.CDS.439 | -
dTTP:uridine 5'-phosphotransferase | Uridine + TTP => H+ + UMP + dTDP | cytosol_0 | 2.7.1.48 | Ligilactobacillus_salivarius_MAG_01__testmultiplegenomes.RAST.CDS.1703 | -
dGTP:uridine 5'-phosphotransferase | dGTP + Uridine <=> H+ + UMP + dGDP | cytosol_0 | 2.7.1.48 | Ligilactobacillus_salivarius_MAG_01__testmultiplegenomes.RAST.CDS.1703 | -
ATP UMP phosphotransferase | ATP + H+ + UMP <=> ADP + UDP | cytosol_0 | 2.7.4.14, 2.7.4.22, 2.7.4.4 | Ligilactobacillus_salivarius_MAG_01__testmultiplegenomes.RAST.CDS.1430 | -
dUTP:uridine 5'-phosphotransferase | Uridine + dUTP <=> H+ + UMP + dUDP | cytosol_0 | 2.7.1.48 | Ligilactobacillus_salivarius_MAG_01__testmultiplegenomes.RAST.CDS.1703 | -
ITP:uridine 5'-phosphotransferase | ITP + Uridine <=> H+ + IDP + UMP | cytosol_0 | 2.7.1.48 | Ligilactobacillus_salivarius_MAG_01__testmultiplegenomes.RAST.CDS.1703 | -
ITP:cytidine 5'-phosphotransferase | ITP + Cytidine <=> CMP + H+ + IDP | cytosol_0 | 2.7.1.48 | Ligilactobacillus_salivarius_MAG_01__testmultiplegenomes.RAST.CDS.1703 | -
dUTP:cytidine 5'-phosphotransferase | dUTP + Cytidine <=> CMP + H+ + dUDP | cytosol_0 | 2.7.1.48 | Ligilactobacillus_salivarius_MAG_01__testmultiplegenomes.RAST.CDS.1703 | -
ATP dUMP phosphotransferase | ATP + H+ + dUMP <=> ADP + dUDP | cytosol_0 | 2.7.4.4, 2.7.4.9 | Ligilactobacillus_salivarius_MAG_01__testmultiplegenomes.RAST.CDS.1134 | -
dGTP:cytidine 5'-phosphotransferase | dGTP + Cytidine <=> CMP + H+ + dGDP | cytosol_0 | 2.7.1.48 | Ligilactobacillus_salivarius_MAG_01__testmultiplegenomes.RAST.CDS.1703 | -
ATP:dTMP phosphotransferase | ATP + H+ + dTMP <=> ADP + dTDP | cytosol_0 | 2.7.4.12, 2.7.4.13, 2.7.4.9 | Ligilactobacillus_salivarius_MAG_01__testmultiplegenomes.RAST.CDS.1134 | -
ATP dTDP phosphotransferase | ATP + dTDP => ADP + TTP | cytosol_0 | 2.7.4.6 | unknown gene | -
dTTP:cytidine 5'-phosphotransferase | TTP + Cytidine => CMP + H+ + dTDP | cytosol_0 | 2.7.1.48 | Ligilactobacillus_salivarius_MAG_01__testmultiplegenomes.RAST.CDS.1703 | -
UTP:uridine 5'-phosphotransferase | UTP + Uridine => UDP + H+ + UMP | cytosol_0 | 2.7.1.48 | Ligilactobacillus_salivarius_MAG_01__testmultiplegenomes.RAST.CDS.1703 | -
Uridine phosphate alpha D ribosyltransferase | Phosphate + Uridine <=> Uracil + Ribose 1-phosphate | cytosol_0 | 2.4.2.2, 2.4.2.3 | Ligilactobacillus_salivarius_MAG_01__testmultiplegenomes.RAST.CDS.1039 | -
UMP diphosphate phospho alpha D ribosyltransferase | Uracil + PRPP => PPi + H+ + UMP | cytosol_0 | 2.4.2.9 | Ligilactobacillus_salivarius_MAG_01__testmultiplegenomes.RAST.CDS.1460 and Ligilactobacillus_salivarius_MAG_01__testmultiplegenomes.RAST.CDS.557 | -
GTP:uridine 5'-phosphotransferase | GTP + Uridine => GDP + H+ + UMP | cytosol_0 | 2.7.1.48 | Ligilactobacillus_salivarius_MAG_01__testmultiplegenomes.RAST.CDS.1703 | -
ATP:uridine 5'-phosphotransferase | ATP + Uridine => ADP + H+ + UMP | cytosol_0 | 2.7.1.48 | Ligilactobacillus_salivarius_MAG_01__testmultiplegenomes.RAST.CDS.1703 | -
dATP:cytidine 5'-phosphotransferase | dATP + Cytidine <=> CMP + H+ + dADP | cytosol_0 | 2.7.1.48 | Ligilactobacillus_salivarius_MAG_01__testmultiplegenomes.RAST.CDS.1703 | -
NADPH oxidized thioredoxin oxidoreductase | NADPH + H+ + trdox <=> NADP + trdrd | cytosol_0 | 1.6.4.5, 1.8.1.9 | Ligilactobacillus_salivarius_MAG_01__testmultiplegenomes.RAST.CDS.1230 or Ligilactobacillus_salivarius_MAG_01__testmultiplegenomes.RAST.CDS.830 | -
2 Deoxyuridine 5 triphosphate oxydized thioredoxin 2 oxidoreductase | CTP + trdrd => H2O + dCTP + trdox | cytosol_0 | 1.17.4.2 | Ligilactobacillus_salivarius_MAG_01__testmultiplegenomes.RAST.CDS.142 | -
2 Deoxyuridine 5 triphosphate oxydized thioredoxin 2 oxidoreductase | UTP + trdrd => H2O + dUTP + trdox | cytosol_0 | 1.17.4.2 | Ligilactobacillus_salivarius_MAG_01__testmultiplegenomes.RAST.CDS.142 | -
dUTP nucleotidohydrolase | H2O + dUTP => PPi + 2 H+ + dUMP | cytosol_0 | 3.6.1.19, 3.6.1.23 | Ligilactobacillus_salivarius_MAG_01__testmultiplegenomes.RAST.CDS.1107 | -
2 Deoxyuridine 5 monophosphate phosphohydrolase | H2O + dUMP => Phosphate + Deoxyuridine | cytosol_0 | 3.1.3.5 | Ligilactobacillus_salivarius_MAG_01__testmultiplegenomes.RAST.CDS.439 | -
ATP:deoxyuridine 5'-phosphotransferase | ATP + Deoxyuridine => ADP + H+ + dUMP | cytosol_0 | 2.7.1.21 | Ligilactobacillus_salivarius_MAG_01__testmultiplegenomes.RAST.CDS.1456 | -
5,10-Methylenetetrahydrofolate:dUMP C-methyltransferase | 5-10-Methylenetetrahydrofolate + dUMP => dTMP + Dihydrofolate | cytosol_0 | 2.1.1.45 | Ligilactobacillus_salivarius_MAG_01__testmultiplegenomes.RAST.CDS.1677 or Ligilactobacillus_salivarius_MAG_01__testmultiplegenomes.RAST.CDS.468 | -
Thymidylate 5'-phosphohydrolase | H2O + dTMP => Phosphate + Thymidine | cytosol_0 | 3.1.3.35, 3.1.3.5 | Ligilactobacillus_salivarius_MAG_01__testmultiplegenomes.RAST.CDS.439 | -
ATP:thymidine 5'-phosphotransferase | ATP + Thymidine => ADP + H+ + dTMP | cytosol_0 | 2.7.1.21 | Ligilactobacillus_salivarius_MAG_01__testmultiplegenomes.RAST.CDS.1456 | -
2 Deoxyuridine 5 diphosphate oxidized thioredoxin 2 oxidoreductase | UDP + trdrd => H2O + dUDP + trdox | cytosol_0 | 1.17.4.1 | Ligilactobacillus_salivarius_MAG_01__testmultiplegenomes.RAST.CDS.1126 and Ligilactobacillus_salivarius_MAG_01__testmultiplegenomes.RAST.CDS.1125 and Ligilactobacillus_salivarius_MAG_01__testmultiplegenomes.RAST.CDS.1124 | -
ATP CDP phosphotransferase | ATP + CDP => CTP + ADP | cytosol_0 | 2.7.4.6 | unknown gene | -
2'-Deoxycytidine 5'-monophosphate phosphohydrolase | H2O + dCMP => Phosphate + Deoxycytidine | cytosol_0 | 3.1.3.-, 3.1.3.5 | Ligilactobacillus_salivarius_MAG_01__testmultiplegenomes.RAST.CDS.439 | -
dCMP aminohydrolase | H2O + H+ + dCMP => NH3 + dUMP | cytosol_0 | 3.5.4.12 | Ligilactobacillus_salivarius_MAG_01__testmultiplegenomes.RAST.CDS.309 | -
(S)-Dihydroorotate amidohydrolase | H2O + S-Dihydroorotate <=> H+ + N-Carbamoyl-L-aspartate | cytosol_0 | 3.5.2.3 | Ligilactobacillus_salivarius_MAG_01__testmultiplegenomes.RAST.CDS.856 | -
Cytidine-5'-monophosphate phosphohydrolase | H2O + CMP => Phosphate + Cytidine | cytosol_0 | 3.1.3.5, 3.1.3.91 | Ligilactobacillus_salivarius_MAG_01__testmultiplegenomes.RAST.CDS.439 | -
GTP:cytidine 5'-phosphotransferase | GTP + Cytidine => GDP + CMP + H+ | cytosol_0 | 2.7.1.-, 2.7.1.48 | Ligilactobacillus_salivarius_MAG_01__testmultiplegenomes.RAST.CDS.1703 | -
ATP:cytidine 5'-phosphotransferase | ATP + Cytidine => ADP + CMP + H+ | cytosol_0 | 2.7.1.-, 2.7.1.213, 2.7.1.48 | Ligilactobacillus_salivarius_MAG_01__testmultiplegenomes.RAST.CDS.1703 | -
UTP:cytidine 5'-phosphotransferase | UTP + Cytidine => UDP + CMP + H+ | cytosol_0 | 2.7.1.48 | Ligilactobacillus_salivarius_MAG_01__testmultiplegenomes.RAST.CDS.1703 | -
hydrogen carbonate L glutamine amido ligase ADP forming carbamate phosphorylating | H2O + 2 ATP + L-Glutamine + H2CO3 => 2 ADP + Phosphate + L-Glutamate + 2 H+ + Carbamoylphosphate | cytosol_0 | 6.3.5.5 | (Ligilactobacillus_salivarius_MAG_01__testmultiplegenomes.RAST.CDS.858 or Ligilactobacillus_salivarius_MAG_01__testmultiplegenomes.RAST.CDS.554) and (Ligilactobacillus_salivarius_MAG_01__testmultiplegenomes.RAST.CDS.555 or Ligilactobacillus_salivarius_MAG_01__testmultiplegenomes.RAST.CDS.857) | -
Carbamoyl-phosphate:L-aspartate carbamoyltransferase | L-Aspartate + Carbamoylphosphate => Phosphate + H+ + N-Carbamoyl-L-aspartate | cytosol_0 | 2.1.3.2 | Ligilactobacillus_salivarius_MAG_01__testmultiplegenomes.RAST.CDS.855 | -
S dihydroorotate NAD plus oxidoreductase | NAD + S-Dihydroorotate <=> NADH + H+ + Orotate | cytosol_0 | 1.3.1.14, 1.3.3.2 | Ligilactobacillus_salivarius_MAG_01__testmultiplegenomes.RAST.CDS.859 | -
Orotidine 5 phosphate diphosphate phospho alpha D ribosyl transferase | PRPP + Orotate => PPi + H+ + Orotidylic acid | cytosol_0 | 2.4.2.10 | Ligilactobacillus_salivarius_MAG_01__testmultiplegenomes.RAST.CDS.552 | -
orotidine 5 phosphate carboxy lyase UMP forming | H+ + Orotidylic acid => CO2 + UMP | cytosol_0 | 4.1.1.23 | Ligilactobacillus_salivarius_MAG_01__testmultiplegenomes.RAST.CDS.553 | -
ATP UDP phosphotransferase | ATP + UDP => ADP + UTP | cytosol_0 | 2.7.4.6 | unknown gene | -
UTP L glutamine amido ligase ADP forming | H2O + ATP + L-Glutamine + UTP => ADP + Phosphate + L-Glutamate + CTP + 2 H+ | cytosol_0 | 6.3.4.2 | Ligilactobacillus_salivarius_MAG_01__testmultiplegenomes.RAST.CDS.201 | -
UTP:ammonia ligase(ADP-forming) | ATP + NH3 + UTP => ADP + Phosphate + CTP + 2 H+ | cytosol_0 | 6.3.4.2 | Ligilactobacillus_salivarius_MAG_01__testmultiplegenomes.RAST.CDS.201 | -

Genes: Ligilactobacillus_salivarius_MAG_01__testmultiplegenomes.RAST.CDS.1841, Ligilactobacillus_salivarius_MAG_01__testmultiplegenomes.RAST.CDS.650, Ligilactobacillus_salivarius_MAG_01__testmultiplegenomes.RAST.CDS.1703, Ligilactobacillus_salivarius_MAG_01__testmultiplegenomes.RAST.CDS.439, Ligilactobacillus_salivarius_MAG_01__testmultiplegenomes.RAST.CDS.142, Ligilactobacillus_salivarius_MAG_01__testmultiplegenomes.RAST.CDS.553, Ligilactobacillus_salivarius_MAG_01__testmultiplegenomes.RAST.CDS.309, Ligilactobacillus_salivarius_MAG_01__testmultiplegenomes.RAST.CDS.552, Ligilactobacillus_salivarius_MAG_01__testmultiplegenomes.RAST.CDS.856, Ligilactobacillus_salivarius_MAG_01__testmultiplegenomes.RAST.CDS.1456, Ligilactobacillus_salivarius_MAG_01__testmultiplegenomes.RAST.CDS.1460, Ligilactobacillus_salivarius_MAG_01__testmultiplegenomes.RAST.CDS.557, Ligilactobacillus_salivarius_MAG_01__testmultiplegenomes.RAST.CDS.201, Ligilactobacillus_salivarius_MAG_01__testmultiplegenomes.RAST.CDS.855, Ligilactobacillus_salivarius_MAG_01__testmultiplegenomes.RAST.CDS.858, Ligilactobacillus_salivarius_MAG_01__testmultiplegenomes.RAST.CDS.554, Ligilactobacillus_salivarius_MAG_01__testmultiplegenomes.RAST.CDS.555, Ligilactobacillus_salivarius_MAG_01__testmultiplegenomes.RAST.CDS.857, Ligilactobacillus_salivarius_MAG_01__testmultiplegenomes.RAST.CDS.1039, Ligilactobacillus_salivarius_MAG_01__testmultiplegenomes.RAST.CDS.859, Ligilactobacillus_salivarius_MAG_01__testmultiplegenomes.RAST.CDS.1134, Ligilactobacillus_salivarius_MAG_01__testmultiplegenomes.RAST.CDS.1126, Ligilactobacillus_salivarius_MAG_01__testmultiplegenomes.RAST.CDS.1124, Ligilactobacillus_salivarius_MAG_01__testmultiplegenomes.RAST.CDS.1125, Ligilactobacillus_salivarius_MAG_01__testmultiplegenomes.RAST.CDS.1430, Ligilactobacillus_salivarius_MAG_01__testmultiplegenomes.RAST.CDS.1107, Ligilactobacillus_salivarius_MAG_01__testmultiplegenomes.RAST.CDS.1230, Ligilactobacillus_salivarius_MAG_01__testmultiplegenomes.RAST.CDS.830, Ligilactobacillus_salivarius_MAG_01__testmultiplegenomes.RAST.CDS.1677, Ligilactobacillus_salivarius_MAG_01__testmultiplegenomes.RAST.CDS.468